Exchange and demand reactions in Alistipes senegalensis JC50
Subsystem of . (ModelSEED/MicrobiomeNotebooks), a genome-scale metabolic model of Alistipes senegalensis JC50. It holds 72 reactions.

Boundary reactions, extracellular, both ways: Vitamin B12; Uridine; Deoxycytidine; Adenosine; Nitrite; Hg2+; Tetrathionate; Ethanol; Deoxyuridine; Adenine; Glucuronate; Methanol; NH3; D-Galacturonate; Acetaldehyde; Pb; Cytidine; H+; (R)-1,2-Propanediol; Cu2+; Galactose; chromate; Deoxyadenosine; fe3; Formate; Glycerol-3-phosphate; K+; Enterobactin; Phosphonate; H2; Zn2+; Fe2+; Glycerol; Thymidine; Phosphate; Deoxyinosine; Cl-; Urea; Sulfite; Cd2+; Fe-enterochlin; Na+; Xylose; Inosine; Acetate; Co2+; Myristic acid; Sulfate; O2; L-Arabinose; n-Butanol; Pyruvate; Melibiose; Guanosine; ocdca; CO2; Palmitate; H2S; Oxalate; Nitrate; Cbl; Mg; D-Lactate; Deoxyguanosine; H2O; H2S2O3; Ca2+; Calomide; PPi; L-Rhamnose.

Boundary reactions, cytosol, leaves the system: Biomass; glycogen(n-1).